One subsystem of new_model_v3 (LewisLabUCSD/celegans_reconciliation), a genome-scale metabolic model of an organism or community that the file does not name: 17 reactions and 25 genes.

reaction | equation | compartment | EC | gene rule | PMID
Arachidonate:oxygen 5-oxidoreductase | O2 + arachidonic acid → 5-Hydroperoxy-6-trans-8,11,14-cis-eicosatetraenoate | cytosol | - | TBD | -
Arachidonate 5-lipoxygenase | 5-Hydroperoxy-6-trans-8,11,14-cis-eicosatetraenoate → H2O + Leukotriene A4 | cytosol | - | TBD | -
(7E,9E,11Z,14Z)-(5S,6S)-5,6-Epoxyicosa-7,9,11,14-tetraenoate hydrolase | H2O + Leukotriene A4 → Leukotriene B4 | cytosol | - | C42C1.11 or ZC416.6 | -
leukotriene B4 p450 | H+ + Nicotinamide adenine dinucleotide phosphate - reduced + O2 + Leukotriene B4 → H2O + Nicotinamide adenine dinucleotide phosphate + w-hydroxyl leukotriene B4 | cytosol | - | B0331.1 or C26F1.2 or Y5H2B.5 | -
w-hydroxyl leukotriene B4 demand | w-hydroxyl leukotriene B4 → | cytosol | - | NA | -
Glutathione: 5-HPETE oxidoreductase | 2 Reduced glutathione + 5-Hydroperoxy-6-trans-8,11,14-cis-eicosatetraenoate → H2O + Oxidized glutathione + 5-Hydroxyeicosatetraenoate | cytosol | - | F26E4.12 or R05H10.5 or C11E4.2 or Y94H6A.4 or C11E4.1 or R03G5.5 or F55A3.5 | -
5-Hydroxyeicosatetraenoate demand | 5-Hydroxyeicosatetraenoate → | cytosol | - | NA | -
Arachidonic acid:oxygen 1-oxidoreductase | H+ + Nicotinamide adenine dinucleotide phosphate - reduced + O2 + arachidonic acid → H2O + Nicotinamide adenine dinucleotide phosphate + 20-Hydroxyeicosatetraenoic acid | cytosol | - | F01D5.9 or F28G4.1 | -
20-Hydroxyeicosatetraenoic acid demand | 20-Hydroxyeicosatetraenoic acid → | cytosol | - | NA | -
Prostaglandin G/H synthase | H+ + Nicotinamide adenine dinucleotide phosphate - reduced + 2 O2 + arachidonic acid → H2O + Nicotinamide adenine dinucleotide phosphate + Prostaglandin H2 | cytosol | - | TBD | -
(5Z,13E)-(15S)-9alpha,11alpha-epidioxy-15-hydroxyprosta-5,13- dienoate E-isomerase | Prostaglandin H2 ⇌ Prostaglandin E2 | cytosol | - | R11A8.5 or ZC395.10 | -
Prostaglandin E2 demand | Prostaglandin E2 → | cytosol | - | NA | -
Prostaglandin-H2 D-isomerase (Precursor) | Prostaglandin H2 ⇌ Prostaglandin D2 | cytosol | - | R11G1.3 | -
Prostaglandin D2 demand | Prostaglandin D2 → | cytosol | - | NA | -
aryl hydrocarbon hydroxylase | H+ + Nicotinamide adenine dinucleotide phosphate - reduced + O2 + arachidonic acid → H2O + Nicotinamide adenine dinucleotide phosphate + 11,12-EET | cytosol | - | C03G6.14 or C03G6.15 or C49G7.8 or K07C6.5 | -
11,12-EET hydrolase | H2O + 11,12-EET ⇌ 11,12-DHET | cytosol | - | K07C5.5 or K02F3.6 | -
11,12-DHET demand | 11,12-DHET → | cytosol | - | NA | -

Subsystem: Arachidonic acid metabolism